Exchange/demand reactions in Homo sapiens (part 2 of 2)
Subsystem of Generic genome-scale metabolic model of Homo sapiens (QuantitativeBiology/ai-hackathon-humangem), a genome-scale metabolic model of Homo sapiens. It holds 1652 reactions.

Boundary reactions, extracellular, leaves the system: N-acetyl-L-glutamate; allantoin; cis-gondoic acid; lauric acid; Glycerol 2-Phosphate; glycolate; L-cysteate; OAA; phenylacetate; Phenyllactate; 3-phosphoserine; (9E)-tetradecenoic acid; 3-hydroxycinnamic acid; hippurate; benzoate; P-Cresol; P-Cresol Sulfate; Indoxyl Sulfate; normetanephrine; 16alpha-hydroxyestrone; retinal; maltotetraose; L-Prolinylglycine; dihydrobiopterin; tetrahydrobiopterin; Alanyl-Arginyl-Cysteine; Alanyl-Arginyl-Glycine; Alanyl-Asparaginyl-Leucine; Alanyl-Glycyl-Lysine; Alanyl-Histidyl-Alanine; Alanyl-Lysine-Threonine; Arginyl-Alanyl-Alanine; Arginyl-Alanine-Phenylalanine; Arginyl-Alanyl-Threonine; Arginyl-Arginine; Arginyl-Arginyl-Lysine; Arginyl-Arginyl-Metheonine; Arginyl-Cystinyl-Glycine; Arginyl-Cystinyl-Serine; Arginyl-Glutamyl-Glutamate; Arginyl-Glutamyl-Proline; Arginyl-Glycyl-Glycine; Arginyl-Histidyl-Threonine; Arginyl-Leucyl-Phenylalanine; Arginyl-Lysyl-Aspartate; Arginyl-Phenylalanine-Arginine; Arginyl-Prolyl-Methionine; Arginyl-Prolyl-Threonine; Arginyl-Seryl-Serine; Arginyl-Tyrosyl-Valine; Arginyl-Valyl-Cysteine; Arginyl-Valyl-Tryptophan; Asparaginyl-Asparaginyl-Arginine; Asparaginyl-Cysteinyl-Cysteine; Asparaginyl-Methionyl-Proline; Asparaginyl-Phenylalanyl-Aspartate; Asparaginyl-Phenylalanyl-Cysteine; Asparaginyl-Tyrosyl-Glycine; Asparaginyl-Tyrosyl-Phenylalanine; Asparaginyl-Tyrosyl-Threonine; Aspartyl-Alanyl-Arginine; Aspartyl-Asparaginyl-Glutamate; Aspartyl-Glutamate; Aspartyl-Glutamyl-Proline; Aspartyl-Glutamyl-Tryptophan; Aspartyl-Histidyl-Cysteine; Aspartyl-Histidyl-Proline; Aspartyl-Lysyl-Glutamate; Aspartyl-Lysyl-Histidine; Aspartyl-Methionyl-Aspartate; Aspartyl-Prolyl-Lysine; Aspartyl-Valyl-Asparagine; Cystyl-Asparaginyl-Methionine; Cystyl-Aspartyl-Phenylalanine; Cystyl-Cysteine; Cystyl-Glutaminyl-Methionine; Cystyl-Glutamyl-Histidine; Cystyl-Glutamyl-Tryptophan; Cystyl-Leucyl-Threonine; Cystyl-Seryl-Methionine; Cystyl-Tyrosyl-Asparagine; Glutaminyl-Asparaginyl-Glutamine; Glutaminyl-Histidyl-Histidine; Glutaminyl-Histidyl-Lysine; Glutaminyl-Lysyl-Lysine; Glutaminyl-Lysyl-Tryptophan; Glutaminyl-Prolyl-Glutamate; Glutaminyl-Tryptophanyl-Glutamate; Glutaminyl-Tyrosyl-Leucine; Glutamyl-Arginyl-Leucine; Glutamyl-Asparaginyl-Leucine; Glutamyl-Glutamate; Glutamyl-Isoleucyl-Lysine; Glutamyl-Leucine; Glutamyl-Methionine; Glutamyl-Methioninyl-Histidine; Glutamyl-Threonine; Glutamyl-Threonyl-Lysine; Glutamyl-Tryptophanyl-Alanine; Glycyl-Histidyl-Asparagine; Glycyl-Histidyl-Lysine; Glycyl-Lysyl-Cysteine; Glycyl-Lysyl-Phenylalanine; Glycyl-Tyrosyl-Lysine; Glycyl-Valyl-Histidine; Histidyl-Arginyl-Cysteine; Histidyl-Arginyl-Serine; Histidyl-Aspartate; Histidyl-Cystyl-Cysteine; Histidyl-Glutaminyl-Alanine; Histidyl-Glutamate; Histidyl-Glutamyl-Glutamine; Histidyl-Glycyl-Lysine; Histidyl-Histidyl-Lysine; Histidyl-Lysyl-Alanine; Histidyl-Lysyl-Glutamate; Histidyl-Lysyl-Isoleucine; Histidyl-Lysyl-Threonine; Histidyl-Lysyl-Valine; Histidyl-Methionine; Histidyl-Methionyl-Glutamine; Histidyl-Phenylalanyl-Arginine; Histidyl-Prolyl-Lysine; Histidyl-Tryptophanyl-Histidine; Isoleucyl-Arginyl-Isoleucine; Isoleucyl-Asparaginyl-Histidine; Isolecyl-Aspartate; Isolecyl-Glutaminyl-Glutamate; Isolecyl-Glycyl-Arginine; Isolecyl-Prolyl-Lysine; Isolecyl-Seryl-Arginine; Isolecyl-Tryptophanyl-Tyrosine; Leucyl-Alanyl-Arginine; Leucyl-Asparaginyl-Aspartate; Leucyl-Aspartyl-Lysine; Leucyl-Leucyl-Tryptophan; Leucyl-Proline; Leucyl-Prolyl-Arginine; Leucyl-Seryl-Tryptophan; Leucyl-Tryptophan; Leucyl-Tryptophanyl-Arginine; Leucyl-Tyrosyl-Tyrosine; Leucyl-Valine; Lysyl-Arginyl-Leucine; Lysyl-Cysteinyl-Histidine; Lysyl-Glutaminyl-Phenylalanine; Lysyl-Glutamyl-Glutamate; Lysyl-Lysyl-Lysine; Lysyl-Phenylalanyl-Isoleucine; Lysyl-Tryptophanyl-Arginine.
Boundary reactions, extracellular, leaves the system: Lysyl-Tyrosyl-Isoleucine; Lysyl-Valyl-Phenylalanine; Lysyl-Valyl-Tryptophan; Methionyl-Arginyl-Leucine; Methionyl-Asparaginyl-Tyrosine; Methionyl-Glutaminyl-Tyrosine; Methionyl-Glycyl-Arginine; Methionyl-Histidyl-Lysine; Methionyl-Methionyl-Isoleucine; Methionyl-Phenylalanyl-Arginine; Methionyl-Tryptophanyl-Phenylalanine; Phenylalanyl-Asparaginyl-Methionine; Phenylalanyl-Aspartate; Phenylalanyl-Glutaminyl-Phenylalanine; Phenylalanyl-Leucine; Phenylalanyl-Leucyl-Aspartate; Phenylalanyl-Leucyl-Histidine; Phenylalanyl-Lysyl-Alanine; Phenylalanyl-Lysyl-Proline; Phenylalanyl-Phenylalanine; Phenylalanyl-Phenylalaninyl-Asparagine; Phenylalanyl-Phenylalaninyl-Threonine; Phenylalanyl-Prolyl-Arginine; Phenylalanyl-Seryl-Tryptophan; Phenylalanyl-Threonyl-Lysine; Phenylalanyl-Tryptophanyl-Leucine; Phenylalanyl-Tyrosine; Phenylalanyl-Tyrosinyl-Glutamine; Phenylalanyl-Tyrosinyl-Lysine; Prolyl-Arginyl-Aspartate; Prolyl-Arginyl-Cysteine; Prolyl-Asparaginyl-Cysteine; Prolyl-Cysteine; Prolyl-Glutaminyl-Proline; Prolyl-Glutamatsyl-Lysine; Prolyl-Histidine; Prolyl-Histidyl-Tyrosine; Prolyl-Leucyl-Arginine; Prolyl-Lysyl-Proline; Prolyl-Phenylalanine; Prolyl-Prolyl-Arginine; Prolyl-Prolyl-Proline; Prolyl-Tryptophanyl-Lysine; Prolyl-Tryptophanyl-Threonine; Prolyl-Valyl-Glutamine; Seryl-Arginyl-Alanine; Seryl-Arginyl-Tryptophan; Seryl-Cysteinyl-Arginine; Seryl-Glycyl-Glutamate; Seryl-Lysyl-Histidine; Seryl-Phenylalanyl-Lysine; Seryl-Tryptophanyl-Histidine; Threonyl-Arginyl-Tyrosine; Threonyl-Asparaginyl-Tyrosine; Threonyl-Glutaminyl-Glutamate; Threonyl-Glutaminyl-Tyrosine; Threonyl-Histidinyl-Histidine; Threonyl-Isoleucyl-Arginine; Threonyl-Methionyl-Arginine; Threonyl-Phenylalanyl-Arginine; Threonyl-Seryl-Arginine; Threonyl-Threonyl-Arginine; Threonyl-Tyrosyl-Methionine; Tryptophanyl-Alanyl-Proline; Tryptophanyl-Arginyl-Alanine; Tryptophanyl-Aspartyl-Aspartate; Tryptophanyl-Glutaminyl-Glutamine; Tryptophanyl-Glutamyl-Glycine; Tryptophanyl-Glutamyl-Leucine; Tryptophanyl-Glutamyl-Proline; Tryptophanyl-Glutamyl-Tyrosine; Tryptophanyl-Glycyl-Leucine; Tryptophanyl-Glycyl-Phenylalanine; Tryptophanyl-Glycyl-Valine; Tryptophanyl-Histidyl-Methionine; Tryptophanyl-Isoleucyl-Lysine; Tryptophanyl-Isoleucyl-Tryptophan; Tryptophanyl-Leucyl-Valine; Tryptophanyl-Lysine; Tryptophanyl-Methionyl-Arginine; Tryptophanyl-Methionyl-Valine; Tryptophanyl-Phenylalanine; Tryptophanyl-Prolyl-Glycine; Tryptophanyl-Prolyl-Leucine; Tryptophanyl-Prolyl-Valine; Tryptophanyl-Seryl-Tyrosine; Tryptophanyl-Threonyl-Glutamate; Tryptophanyl-Threonyl-Isoleucine; Tryptophanyl-Threonyl-Tyrosine; Tryptophanyl-Tyrosyl-Glutamine; Tryptophanyl-Tyrosyl-Tyrosine; Tryptophanyl-Valyl-Aspartate; Tyrosyl-Alanine; Tyrosyl-Alaninyl-Phenylalanine; Tyrosyl-Arginyl-Glutamate; Tyrosyl-Arginyl-Serine; Tyrosyl-Aspartyl-Arginine; Tyrosyl-Cysteinyl-Glycine; Tyrosyl-Cysteinyl-Threonine; Tyrosyl-Glutamate; Tyrosyl-Leucyl-Arginine; Tyrosyl-Phenylalanyl-Tyrosine; Tyrosyl-Threonine; Tyrosyl-Tryptophanyl-Phenylalanine; Tyrosyl-Tyrosine; Tyrosyl-Valyl-Methionine; Valyl-Arginyl-Glycine; Valyl-Histidyl-Asparagine; Valyl-Leucyl-Phenylalanine; Valyl-Lysyl-Tyrosine; Valyl-Phenylalanyl-Arginine; Valyl-Prolyl-Tryptophan; Valyl-Seryl-Arginine; Valyl-Tryptophanyl-Phenylalanine; Valyl-Tryptophanyl-Valine; Valyl-Valine; Tryptophanyl-Glycyl-Aspartate; SM pool; L-Homocystine; core 4; F1alpha; D-Galactosamine; glcnac-alpha-1,4-core 1; Menaquinone-10; Menaquinone-11; Menaquinone-7; Menaquinone-9; de-Fuc form of PA6 (wo peptide linkage); lipoamide; N-acetylgalactosamine; N-acetylneuraminate; creatine-phosphate; cis-aconitate; azelaic acid; phosphatidate-LD-TAG pool; O-methylhippurate; glycogenin G4G4; 3alpha,7alpha-dihydroxy-5beta-cholestanate; 3alpha,7alpha,12alpha-trihydroxy-5beta-cholestanate; 5beta-cholestane-3alpha,7alpha,26-triol; 7alpha-hydroxycholest-4-en-3-one; 7alpha,12alpha-dihydroxycholest-4-en-3-one; 7-Ketolithocholate; 2-oxobutyrate; Glutarate; D-gluconic acid; fumarate; Glycylleucine; Glycyl-Phenylalanine; Glycylproline.
Boundary reactions, extracellular, leaves the system: malate; PPi; indoleacetate; NH4+; galactitol; D-glucarate; glucuronate; maltohexaose; putrescine; spermidine; xanthine; 4-hydroxybenzoate; 3,4-dihydroxyphenylacetate; Menaquinone-8; Indole; Methanethiol; phenylpyruvate; tyramine; 2-hydroxyphenylacetate; lanosterol; vanillylmandelate; glyoxalate; 2-methylbutyrylglycine; 3-methylcrotonoylglycine; isovalerylglycine; N-Acetyl-Tyrosine; Succinylacetone; Vanil-Lactate; N-Acetylvanilalanine; 2-Hydroxy-3-Methyl-Valerate; 2-Hydroxy-Isovalerate; 2-Methyl-3-Hydroxy-Butyrate; 2-Methyl-3-Hydroxy-Valerate; 3-Hydroxy-3-Methyl-Glutarate; 3-Methyl-Glutaconate; 3-Methyl-Glutarate; Propionyl-Glycine; Mevalonate-Lactone; Tiglyl Glycine; 3-Hydroxy-Glutarate; Glutaconate; 3-Hydroxy-Adipate; 3-hydroxy-sebacic acid; 3-hydoxy-suberic acid; 5-hydroxyhexanoic acid; 7-Hydroxy-Octanoate; ethylmalonic acid; Hexanoyl-Glycine; Methyl-Succinate; Suberyl-Glycine; 4-Hydroxy-Butyrate; 2-Hydroxy-Isocaproate; (S)-2-hydroxyglutarate; 7Z,10Z-hexadecadienoic acid; (Z,Z,Z)-7,10,13-hexadecatrienoic acid; trans-delta-2-heptadecanoic acid; trans,cis,cis-2,11,14-eicosatrienoic acid; 5,8,11,14,17-eicosapentenoic acid; isobutyrylglycine; N-acetyl-L-cysteine; 4-coumarate; succinate semialdehyde; 15(R)-HEPE; ecgonine-methyl ester; 12-hydroxy-arachidonate; 18-hydroxy-arachidonate; squalene; 5-guanidino-2-oxopentanoate; 4-androstene-3,17-dione; dehydroepiandrosterone; 16alpha-hydroxydehydroepiandrosterone; 5alpha-androstane-3,17-dione; 5alpha-androstane-3alpha,17beta-diol; estrone; 2-hydroxyestrone; 2-hydroxyestradiol-17beta; 2-methoxyestrone; 2-methoxyestradiol-17beta; 21-hydroxyallopregnanolone; 11-deoxycortisol; 11-deoxycorticosterone; pregnenolone; allopregnanolone; 17alpha-hydroxyprogesterone; 17alpha-hydroxypregnenolone; 5alpha-pregnane-3,20-dione; cholesterol-ester-palm; pregnenolone sulfate; 17alpha-hydroxypregnenolone sulfate; 24-hydroxycholesterol; 26-hydroxycholesterol; 25-hydroxycholesterol; desmosterol; cholesterol-sulfate; 3-iodo-L-tyrosine; 3,5-diiodo-L-tyrosine; 13-cis-retinoate; 9-cis-retinoate; 2,5-dihydroxybenzoate; 3,4-dihydroxymandelate; formyl-N-acetyl-5-methoxykynurenamine; peroxynitrite; (18R)-HEPE; 5(S)-HEPE; 5,15-DiHETE; 15-deoxy-prostaglandin J2; 11-dehydro-thromboxane B2; 4-hydroxy-2-nonenal; homocysteine-thiolactone; gamma-glutamyl-cysteine; N8-acetylspermidine; 5-methoxytryptophol; melatonin; 6-hydroxymelatonin; tryptamine; picolinic acid; N-methylsalsolinol; salsolinol; uroporphyrin I; N-methylhistamine; porphobilinogen; 1,3-diaminopropane; methylamine; propane-1,2-diol; S-adenosylmethioninamine; L-xylulose; D-xylulose; malonic-dialdehyde; sphingosine; hexadecenoylcarnitine(9); imidazole-4-acetate; 5-hydroxytryptophol; 5,10-methylene-THF; protoporphyrin; aminoacetone; quinonoid dihydrobiopterin; sphinganine; selenomethionine; N1-acetylspermidine; calcitriol; (2S)-pristanic acid; 12,13-hydroxyoctadec-9(z)-enoate; 9,10-hydroxyoctadec-12(Z)-enoate; fructose-1,6-bisphosphate; cocaine; 5-amino-2-oxopentanoic acid; Very Low Density Lipoprotein; Intermediate Density Lipoprotein; Low Density Lipoprotein; High Density Lipoprotein.
Boundary reactions, extracellular, leaves the system: apoB100; apoC1; apoC2; apoC3; apoE; Dopamine 4-O-Sulphate; Dopamine-4-O-Glucuronide; Dopamine-3-O-Glucuronide; 5-S-glutathionyl-aminochrome reduced; 5-S-Cysteinyldopamine; 5-S-glutathionyl-dopamine; 6,7-dihydroxy-1,2,3,4-tetrahydroisoquinoline; 1,2-dehydrosalsolinol; GD3; glucosylceramide pool; GM3; CMP-N-acetylneuraminate; GD2; GD1a; 3,4-Dihydroxyphenylethanol; PI pool; 12(S)-HHT; 5-S-glutathionyl-L-dopa; 5-S-Cysteinylglycine Dopa; 5-S-cysteinyldopa; GA1; GM1alpha; GM2alpha; Ganglioside Gm1; GM1b; GD1b; GT1b; NADH; 12-dehydrocholic acid; 3-dehydrochenodeoxycholic acid; 3-dehydrocholic acid; 3-dehydro-Deoxycholate; 3-dehydro-Lithocholate; 7-dehydrochenodeoxycholic acid; 7-dehydrocholic acid; Cholic acid-24glucuronide, CA-24G; Cholic acid 3-sulfate; Chenodeoxycholic acid-24glucuronide, CDCA-24G; Chenodeoxycholic acid-3glucuronide, CDCA-3G; Coprostanol; Deoxycholic acid-24glucuronide, CDA-24G; Deoxycholic acid-3glucuronide, CDA-3G; Deoxycholic acid 3-sulfate; Glycocholic acid 3-sulfate; Glycochenodeoxycholic acid 3-sulfate; Glycodeoxycholic acid 3-sulfate; Glycoursodeoxycholic acid 3-sulfate; Hyocholic acid-24glucuronide, HCA-24G; Hyocholic acid-6glucuronide, HCA-6G; Hyodeoxycholic acid-24glucuronide, HDCA-24G; Hyodeoxycholic acid-6glucuronide, HDCA-6G; isochenodeoxycholic acid; isocholic acid; Lithocholic acid-24glucuronide, CDCA-24G; Lithocholic acid-3glucuronide, CDCA-3G; Lithocholic acid 3-sulfate; Taurocholic acid 3-sulfate; Taurochenodeoxycholic acid 3-sulfate; Taurodeoxycholic acid 3-sulfate; Tauroursodeoxycholic acid 3-sulfate; ursocholic acid; Ursodeoxycholic acid 3-sulfate; 12-HT or M-VI, 12-hydroxy tacrolimus; 13,31-O-Didesmethyl-tacrolimus; 13-O-desmethyl tacrolimus, 13-DMT or M-I; 1,4-Dihydroxy-midazolam; 13,15-O-didesmethyl tacrolimus; 15,31-O-Didesmethyl-tacrolimus; 15-DMT or M-III, 15-O-desmethyl tacrolimus; 1-hydroxy S-ibuprofen; 1-hydroxy S-ibuprofen-glucuronide; 1'-OH-midazolam-glucuronide; 1'-OH-midazolam; 2-hydroxy-atorvastatin-acid / ortho-hydroxy-atorvastatin acid; 2-hydroxy-atorvastatin-acyl-glucuronide; 2-hydroxy-atorvastatin-lactone / ortho-hydroxy-atorvastatin lactone; 2-hydroxy-atorvastatin-lactone-glucuronide; 2-hydroxy-R-ibuprofen; 2-hydroxy-S-ibuprofen; 2-hydroxy S-ibuprofen-glucuronide; 31-DMT or M-II, 31-O-desmethyl tacrolimus; 3'-alpha,5'beta-dihydroxy-pravastatin / 3'-alpha5'beta6'beta-trihydroxy pravastatin; 3',5'-dihydrodiol-simvastatin-lactone form; 3-hydroxy R-ibuprofen; 3-hydroxy S-ibuprofen; 3-hydroxy S-ibuprofen-glucuronide; 3''-hydroxy-lovastatin acid form; 3'-S-hydroxy-pravastatin; 3'-S-hydroxy-pravastatin-tetranor; 3'-hydroxy-simvastatin-acid form; 3-alpha-iso-pravastatin; 3-hydroxy-acetaminophen; 4-beta-OH-gliclazide; 4-hydroxy-atorvastatin-acid / para-hydroxy-atorvastatin acid; 4-hydroxy-atorvastatin-lactone / para-hydroxy-atorvastatin lactone; 4-OH-midazolam-glucuronide; 4-OH-midazolam; 3-keto-5,6,-dihydroxy-pravastatin; 5,6-epoxy-3-alpha-iso-pravastatin; 5-hydroxy-fluvastatin; 5-hydroxy-fluvastatin-glucuronide; 6-alpha-OH-gliclazide; 6-beta-OH-gliclazide; 6-beta-OH-gliclazide-glucuronide; 6'-beta-carboxy-simvastatin-acid form; 6-epipravastatin; 6'-beta-hydroxy-lovastatin lactone form; 6'-beta-hydroxy-methyl-simvastatin-acid form; 6'-beta-hydroxy simvastatin acid; 6'-exomethylene-lovastatin-acid form; 6'-exomethylene-lovastatin lactone form; 6-hydroxy-fluvastatin; 6-hydroxy-fluvastatin-glucuronide; 7-alpha-OH-gliclazide; 7-beta-OH-gliclazide; 7-beta-OH-gliclazide-glucuronide; 7-hydroxy-3-alpha-iso-pravastatin; acetaminophen/paracetamol; Acetaminophen glucuronide; acetaminophen-glutathione-conjugate; allopurinol; AM19 (cyclosporine); AM1A4N (cyclosporine); AM1Ac (cyclosporine); AM1A (cyclosporine); AM1AL (cyclosporine); AM1c4N9 (cyclosporine); AM1c9 (cyclosporine); AM1c (cyclosporine); AM1c-glucuronide (cyclosporine); AM1 (cyclosporine); AM4N9 (cyclosporine); AM4N (cyclosporine); AM9 (cyclosporine); atorvastatin-acid; atorvastatin-lactone; R-carboxy ibuprofen; S-carboxy ibuprofen; S-carboxy ibuprofen glucuronide; carboxy-gliclazide; cerivastatin; cerivastatin-M1; cerivastatin-M23; cerivastatin-M24; cyclosporine.
Boundary reactions, extracellular, leaves the system: cyclosporine-sulphate; cysteine-conjugate-acetaminophen; deoxy-fluvastatin-dinor; N-desisopropyl-fluvastatin; dehydro-gliclazide; desacyl dehydro-pravastatin; 31-O-Desmethyl,19-Hydroxy,37, 39-Epoxy-tacrolimus; fluvastatin; des-isopropyl-dihydro-fluvastatin-tetranor; des-isopropyl-dihydro-fluvastatin-tetranor-glucuronide; glucuronide-conjugate of 3-methoxy-acetaminophen; Gliclazide; glucuronide-thiomethyl-acetaminophen conjugate; ibuprofen-R; ibuprofen-S; ibuprofen acyl glucuronide; 3'-hydroxy-iso-delta-4',5'-hydroxy acid form of lovastatin; Losartan-E3174/ losartan-M6; Losartan; Losartan-N1-glucuronide; Losartan-M1; Losartan-M2; Losartan-M4 (glucuronide derivative); Losartan-M5; Losartan-N2-glucuronide / Losartan-M7; lovastatin lactone form; Midazolam; Midazolam-glucuronide; acetaminophen-mercapturate-conjugate/N-acetyl-cysteine-acetaminophen; Methyl-hydroxy-gliclazide; N-desmethyl-rosuvastatin; acid metabolite of nifedipine; lactone form of nifedipine; Nitropyridine metabolite of nifedipine; hydroxy metabolite of nifedipine; oxypurinol; oxypurinol-1-riboside; oxypurinol-7-riboside; des-isoproylpropionic-acid-fluvastatin; pitavastatin; pitavastatin-lactone; pitavastatin-M3; pravastatin; pravastatin glucuronide; rosuvastatin; rosuvastatin-5S-lactone; sulphate-conjugate-3-methoxy-acetaminophen; simvastatin lactone form; simvastatin dihydroxy acid form; sulphate-conjugate of thiomethyl-acetaminophen; sulphate-conjugate-acetaminophen; Tacrolimus; taurine conjugate of S-ibuprofen; threo-isomer of fluvastain; trans-lactone-fluvastatin; Torasemide; Torasemide-M1; Torasemide-M3; Torasemide-M5; triol metabolite of pravastatin; thiomethyl-sulphoxide-acetaminophen-glucuronide; thiomethyl-sulphoxide-acetaminophen-sulphate; 1-alpha,25-dihydroxyvitamin D2; 2-arachidonoylglycerol; TAG-chylomicron pool; 1,2-diacylglycerol-chylomicron pool; fatty acid-chylomicron pool; 1-acylglycerol-chylomicron pool; 1,2-diacylglycerol-VLDL pool; fatty acid-VLDL pool; 1-acylglycerol-VLDL pool; fatty acid-uptake pool; (10Z)-heptadecenoic acid; (11Z,14Z,17Z)-eicosatrienoic acid; (13Z)-eicosenoic acid; (13Z)-octadecenoic acid; (13Z,16Z)-docosadienoic acid; (7Z)-octadecenoic acid; (7Z)-tetradecenoic acid; 10,13,16,19-docosatetraenoic acid; (10Z,13Z,16Z)-docosatrienoic acid; 12,15,18,21-tetracosatetraenoic acid; 13,16,19-docosatrienoic acid; 7-palmitoleic acid; 8,11-eicosadienoic acid; 9-eicosenoic acid; 9-heptadecylenic acid; cis-cetoleic acid; heneicosanoic acid; mead acid; nonadecylic acid; physeteric acid; tricosanoic acid; tridecylic acid; ximenic acid; bile-PC pool; retinyl palmitate; Li+; guanidine; metformin; quinidine; Mg2+; Cu2+; cimetidine; (2R)-pristanic acid; 1,2-D-glucosyl-5-D-(galactosyloxy)-L-lysine-procollagen; (S)-dihydroorotate; (R)-2-hydroxyglutarate.
Boundary reactions, extracellular, both ways: glucose; linoleate; linolenate; histidine; isoleucine; leucine; lysine; methionine; phenylalanine; threonine; tryptophan; valine; H2O; O2; alanine; asparagine; glutamine; tyrosine; cysteine; arginine; glycine; proline; serine; aspartate; glutamate; Pi; sulfate; Fe2+; choline; biotin; riboflavin; pyridoxine; pantothenate; folate; alpha-tocopherol; gamma-tocopherol; thiamin; lipoic acid; aquacob(III)alamin; hypoxanthine; inositol; nicotinamide; retinoate; thymidine.